Model Exported from COBRA Toolbox (emilpaulitz/PCM): Lightreactions (part 8 of 12)
Organism: an organism or community that the file does not name
7 reactions and 102 genes.

(continued) ATZin9_3G30300 and ATZin9_3G46220 and ATZin9_4G28790) or (ATZin9_CG10330 and ATZin9_CG10440 and ATZin9_CG10930 and ATZin9_CG11200 and AtCg00070 and AtCg00080 and AtCg00220 and AtCg00270 and AtCg00300 and AtCg00550 and AtCg00560 and AtCg00570 and AtCg00580 and AtCg00690 and AtCg00700 and ATZin9_1G15510 and ATZin9_1G42340 and ATZin9_1G59980 and ATZin9_1G70640 and ATZin9_2G15290 and ATZin9_2G30920 and ATZin9_3G30300 and ATZin9_3G46220 and ATZin9_4G28790) or (ATZin9_CG10320 and ATZin9_CG10440 and ATZin9_CG10940 and ATZin9_CG11200 and AtCg00070 and AtCg00080 and AtCg00220 and AtCg00270 and AtCg00300 and AtCg00550 and AtCg00560 and AtCg00570 and AtCg00580 and AtCg00690 and AtCg00700 and ATZin9_1G15510 and ATZin9_1G42340 and ATZin9_1G59980 and ATZin9_1G70640 and ATZin9_2G15290 and ATZin9_2G30920 and ATZin9_3G30300 and ATZin9_3G46220 and ATZin9_4G28790) or (ATZin9_CG10200 and ATZin9_CG10550 and ATZin9_CG10930 and ATZin9_CG11200 and AtCg00070 and AtCg00080 and AtCg00220 and AtCg00270 and AtCg00300 and AtCg00550 and AtCg00560 and AtCg00570 and AtCg00580 and AtCg00690 and AtCg00700 and ATZin9_1G15510 and ATZin9_1G42340 and ATZin9_1G59980 and ATZin9_1G70640 and ATZin9_2G15290 and ATZin9_2G30920 and ATZin9_3G30300 and ATZin9_3G46220 and ATZin9_4G28790) or (ATZin9_CG10200 and ATZin9_CG10540 and ATZin9_CG10940 and ATZin9_CG11200 and AtCg00070 and AtCg00080 and AtCg00220 and AtCg00270 and AtCg00300 and AtCg00550 and AtCg00560 and AtCg00570 and AtCg00580 and AtCg00690 and AtCg00700 and ATZin9_1G15510 and ATZin9_1G42340 and ATZin9_1G59980 and ATZin9_1G70640 and ATZin9_2G15290 and ATZin9_2G30920 and ATZin9_3G30300 and ATZin9_3G46220 and ATZin9_4G28790) or (ATZin9_CG10330 and ATZin9_CG10440 and ATZin9_CG10930 and ATZin9_CG11140 and AtCg00070 and AtCg00080 and AtCg00220 and AtCg00270 and AtCg00300 and AtCg00550 and AtCg00560 and AtCg00570 and AtCg00580 and AtCg00690 and AtCg00700 and ATZin9_1G15510 and ATZin9_1G42340 and ATZin9_1G59980 and ATZin9_1G70640 and ATZin9_2G15290 and ATZin9_2G30920 and ATZin9_3G30300 and ATZin9_3G46220 and ATZin9_4G28790) or (ATZin9_CG10320 and ATZin9_CG10440 and ATZin9_CG10940 and ATZin9_CG11140 and AtCg00070 and AtCg00080 and AtCg00220 and AtCg00270 and AtCg00300 and AtCg00550 and AtCg00560 and AtCg00570 and AtCg00580 and AtCg00690 and AtCg00700 and ATZin9_1G15510 and ATZin9_1G42340 and ATZin9_1G59980 and ATZin9_1G70640 and ATZin9_2G15290 and ATZin9_2G30920 and ATZin9_3G30300 and ATZin9_3G46220 and ATZin9_4G28790) or (ATZin9_CG10330 and ATZin9_CG10440 and ATZin9_CG10860 and ATZin9_CG11200 and AtCg00070 and AtCg00080 and AtCg00220 and AtCg00270 and AtCg00300 and AtCg00550 and AtCg00560 and AtCg00570 and AtCg00580 and AtCg00690 and AtCg00700 and ATZin9_1G15510 and ATZin9_1G42340 and ATZin9_1G59980 and ATZin9_1G70640 and ATZin9_2G15290 and ATZin9_2G30920 and ATZin9_3G30300 and ATZin9_3G46220 and ATZin9_4G28790) or (ATZin9_CG10320 and ATZin9_CG10440 and ATZin9_CG10870 and ATZin9_CG11200 and AtCg00070 and AtCg00080 and AtCg00220 and AtCg00270 and AtCg00300 and AtCg00550 and AtCg00560 and AtCg00570 and AtCg00580 and AtCg00690 and AtCg00700 and ATZin9_1G15510 and ATZin9_1G42340 and ATZin9_1G59980 and ATZin9_1G70640 and ATZin9_2G15290 and ATZin9_2G30920 and ATZin9_3G30300 and ATZin9_3G46220 and ATZin9_4G28790) or (ATZin9_CG10200 and ATZin9_CG10550 and ATZin9_CG10930 and ATZin9_CG11140 and AtCg00070 and AtCg00080 and AtCg00220 and AtCg00270 and AtCg00300 and AtCg00550 and AtCg00560 and AtCg00570 and AtCg00580 and AtCg00690 and AtCg00700 and ATZin9_1G15510 and ATZin9_1G42340 and ATZin9_1G59980 and ATZin9_1G70640 and ATZin9_2G15290 and ATZin9_2G30920 and ATZin9_3G30300 and ATZin9_3G46220 and ATZin9_4G28790) or (ATZin9_CG10200 and ATZin9_CG10540 and ATZin9_CG10940 and ATZin9_CG11140 and AtCg00070 and AtCg00080 and AtCg00220 and AtCg00270 and AtCg00300 and AtCg00550 and AtCg00560 and AtCg00570 and AtCg00580 and AtCg00690 and AtCg00700 and ATZin9_1G15510 and ATZin9_1G42340 and ATZin9_1G59980 and ATZin9_1G70640 and ATZin9_2G15290 and ATZin9_2G30920 and ATZin9_3G30300 and ATZin9_3G46220 and ATZin9_4G28790) or (ATZin9_CG10200 and ATZin9_CG10550 and ATZin9_CG10860 and ATZin9_CG11200 and AtCg00070 and AtCg00080 and AtCg00220 and AtCg00270 and AtCg00300 and AtCg00550 and AtCg00560 and AtCg00570 and AtCg00580 and AtCg00690 and AtCg00700 and ATZin9_1G15510 and ATZin9_1G42340 and ATZin9_1G59980 and ATZin9_1G70640 and ATZin9_2G15290 and ATZin9_2G30920 and ATZin9_3G30300 and ATZin9_3G46220 and ATZin9_4G28790) or (ATZin9_CG10200 and ATZin9_CG10540 and ATZin9_CG10870 and ATZin9_CG11200 and AtCg00070 and AtCg00080 and AtCg00220 and AtCg00270 and AtCg00300 and AtCg00550 and AtCg00560 and AtCg00570 and AtCg00580 and AtCg00690 and AtCg00700 and ATZin9_1G15510 and ATZin9_1G42340 and ATZin9_1G59980 and ATZin9_1G70640 and ATZin9_2G15290 and ATZin9_2G30920 and ATZin9_3G30300 and ATZin9_3G46220 and ATZin9_4G28790) or (ATZin9_CG10330 and ATZin9_CG10440 and ATZin9_CG10860 and ATZin9_CG11140 and AtCg00070 and AtCg00080 and AtCg00220 and AtCg00270 and AtCg00300 and AtCg00550 and AtCg00560 and AtCg00570 and AtCg00580 and AtCg00690 and AtCg00700 and ATZin9_1G15510 and ATZin9_1G42340 and ATZin9_1G59980 and ATZin9_1G70640 and ATZin9_2G15290 and ATZin9_2G30920 and ATZin9_3G30300 and ATZin9_3G46220 and ATZin9_4G28790) or (ATZin9_CG10320 and ATZin9_CG10440 and ATZin9_CG10870 and ATZin9_CG11140 and AtCg00070 and AtCg00080 and AtCg00220 and AtCg00270 and AtCg00300 and AtCg00550 and AtCg00560 and AtCg00570 and AtCg00580 and AtCg00690 and AtCg00700 and ATZin9_1G15510 and ATZin9_1G42340 and ATZin9_1G59980 and ATZin9_1G70640 and ATZin9_2G15290 and ATZin9_2G30920 and ATZin9_3G30300 and ATZin9_3G46220 and ATZin9_4G28790) or (ATZin9_CG10330 and ATZin9_CG10440 and ATZin9_CG10790 and ATZin9_CG11200 and AtCg00070 and AtCg00080 and AtCg00220 and AtCg00270 and AtCg00300 and AtCg00550 and AtCg00560 and AtCg00570 and AtCg00580 and AtCg00690 and AtCg00700 and ATZin9_1G15510 and ATZin9_1G42340 and ATZin9_1G59980 and ATZin9_1G70640 and ATZin9_2G15290 and ATZin9_2G30920 and ATZin9_3G30300 and ATZin9_3G46220 and ATZin9_4G28790) or (ATZin9_CG10320 and ATZin9_CG10440 and ATZin9_CG10800 and ATZin9_CG11200 and AtCg00070 and AtCg00080 and AtCg00220 and AtCg00270 and AtCg00300 and AtCg00550 and AtCg00560 and AtCg00570 and AtCg00580 and AtCg00690 and AtCg00700 and ATZin9_1G15510 and ATZin9_1G42340 and ATZin9_1G59980 and ATZin9_1G70640 and ATZin9_2G15290 and ATZin9_2G30920 and ATZin9_3G30300 and ATZin9_3G46220 and ATZin9_4G28790) or (ATZin9_CG10200 and ATZin9_CG10550 and ATZin9_CG10860 and ATZin9_CG11140 and AtCg00070 and AtCg00080 and AtCg00220 and AtCg00270 and AtCg00300 and AtCg00550 and AtCg00560 and AtCg00570 and AtCg00580 and AtCg00690 and AtCg00700 and ATZin9_1G15510 and ATZin9_1G42340 and ATZin9_1G59980 and ATZin9_1G70640 and ATZin9_2G15290 and ATZin9_2G30920 and ATZin9_3G30300 and ATZin9_3G46220 and ATZin9_4G28790) or (ATZin9_CG10200 and ATZin9_CG10540 and ATZin9_CG10870 and ATZin9_CG11140 and AtCg00070 and AtCg00080 and AtCg00220 and AtCg00270 and AtCg00300 and AtCg00550 and AtCg00560 and AtCg00570 and AtCg00580 and AtCg00690 and AtCg00700 and ATZin9_1G15510 and ATZin9_1G42340 and ATZin9_1G59980 and ATZin9_1G70640 and ATZin9_2G15290 and ATZin9_2G30920 and ATZin9_3G30300 and ATZin9_3G46220 and ATZin9_4G28790) or (ATZin9_CG10200 and ATZin9_CG10550 and ATZin9_CG10790 and ATZin9_CG11200 and AtCg00070 and AtCg00080 and AtCg00220 and AtCg00270 and AtCg00300 and AtCg00550 and AtCg00560 and AtCg00570 and AtCg00580 and AtCg00690 and AtCg00700 and ATZin9_1G15510 and ATZin9_1G42340 and ATZin9_1G59980 and ATZin9_1G70640 and ATZin9_2G15290 and ATZin9_2G30920 and ATZin9_3G30300 and ATZin9_3G46220 and ATZin9_4G28790) or (ATZin9_CG10200 and ATZin9_CG10540 and ATZin9_CG10800 and ATZin9_CG11200 and AtCg00070 and AtCg00080 and AtCg00220 and AtCg00270 and AtCg00300 and AtCg00550 and AtCg00560 and AtCg00570 and AtCg00580 and AtCg00690 and AtCg00700 and ATZin9_1G15510 and ATZin9_1G42340 and ATZin9_1G59980 and ATZin9_1G70640 and ATZin9_2G15290 and ATZin9_2G30920 and ATZin9_3G30300 and ATZin9_3G46220 and ATZin9_4G28790) or (ATZin9_CG10440 and ATZin9_CG10540 and ATZin9_CG10550 and ATZin9_CG11200 and AtCg00070 and AtCg00080 and AtCg00220 and AtCg00270 and AtCg00300 and AtCg00550 and AtCg00560 and AtCg00570 and AtCg00580 and AtCg00690 and AtCg00700 and ATZin9_1G15510 and ATZin9_1G42340 and ATZin9_1G59980 and ATZin9_1G70640 and ATZin9_2G15290 and ATZin9_2G30920 and ATZin9_3G30300 and ATZin9_3G46220 and ATZin9_4G28790) or (ATZin9_CG10330 and ATZin9_CG10440 and ATZin9_CG10790 and ATZin9_CG11140 and AtCg00070 and AtCg00080 and AtCg00220 and AtCg00270 and AtCg00300 and AtCg00550 and AtCg00560 and AtCg00570 and AtCg00580 and AtCg00690 and AtCg00700 and ATZin9_1G15510 and ATZin9_1G42340 and ATZin9_1G59980 and ATZin9_1G70640 and ATZin9_2G15290 and ATZin9_2G30920 and ATZin9_3G30300 and ATZin9_3G46220 and ATZin9_4G28790) or (ATZin9_CG10320 and ATZin9_CG10440 and ATZin9_CG10800 and ATZin9_CG11140 and AtCg00070 and AtCg00080 and AtCg00220 and AtCg00270 and AtCg00300 and AtCg00550 and AtCg00560 and AtCg00570 and AtCg00580 and AtCg00690 and AtCg00700 and ATZin9_1G15510 and ATZin9_1G42340 and ATZin9_1G59980 and ATZin9_1G70640 and ATZin9_2G15290 and ATZin9_2G30920 and ATZin9_3G30300 and ATZin9_3G46220 and ATZin9_4G28790) or (ATZin9_CG10200 and ATZin9_CG10550 and ATZin9_CG10790 and ATZin9_CG11140 and AtCg00070 and AtCg00080 and AtCg00220 and AtCg00270 and AtCg00300 and AtCg00550 and AtCg00560 and AtCg00570 and AtCg00580 and AtCg00690 and AtCg00700 and ATZin9_1G15510 and ATZin9_1G42340 and ATZin9_1G59980 and ATZin9_1G70640 and ATZin9_2G15290 and ATZin9_2G30920 and ATZin9_3G30300 and ATZin9_3G46220 and ATZin9_4G28790) or (ATZin9_CG10200 and ATZin9_CG10540 and ATZin9_CG10800 and ATZin9_CG11140 and AtCg00070 and AtCg00080 and AtCg00220 and AtCg00270 and AtCg00300 and AtCg00550 and AtCg00560 and AtCg00570 and AtCg00580 and AtCg00690 and AtCg00700 and ATZin9_1G15510 and ATZin9_1G42340 and ATZin9_1G59980 and ATZin9_1G70640 and ATZin9_2G15290 and ATZin9_2G30920 and ATZin9_3G30300 and ATZin9_3G46220 and ATZin9_4G28790) or (ATZin9_CG10440 and ATZin9_CG10540 and ATZin9_CG10550 and ATZin9_CG11140 and AtCg00070 and AtCg00080 and AtCg00220 and AtCg00270 and AtCg00300 and AtCg00550 and AtCg00560 and AtCg00570 and AtCg00580 and AtCg00690 and AtCg00700 and ATZin9_1G15510 and ATZin9_1G42340 and ATZin9_1G59980 and ATZin9_1G70640 and ATZin9_2G15290 and ATZin9_2G30920 and ATZin9_3G30300 and ATZin9_3G46220 and ATZin9_4G28790) or (ATZin9_CG10200 and ATZin9_CG10330 and ATZin9_CG10930 and ATZin9_CG11200 and AtCg00070 and AtCg00080 and AtCg00220 and AtCg00270 and AtCg00300 and AtCg00550 and AtCg00560 and AtCg00570 and AtCg00580 and AtCg00690 and AtCg00700 and ATZin9_1G15510 and ATZin9_1G42340 and ATZin9_1G59980 and ATZin9_1G70640 and ATZin9_2G15290 and ATZin9_2G30920 and ATZin9_3G30300 and ATZin9_3G46220 and ATZin9_4G28790) or (ATZin9_CG10200 and ATZin9_CG10320 and ATZin9_CG10940 and ATZin9_CG11200 and AtCg00070 and AtCg00080 and AtCg00220 and AtCg00270 and AtCg00300 and AtCg00550 and AtCg00560 and AtCg00570 and AtCg00580 and AtCg00690 and AtCg00700 and ATZin9_1G15510 and ATZin9_1G42340 and ATZin9_1G59980 and ATZin9_1G70640 and ATZin9_2G15290 and ATZin9_2G30920 and ATZin9_3G30300 and ATZin9_3G46220 and ATZin9_4G28790) or (ATZin9_CG10200 and ATZin9_CG10330 and ATZin9_CG10930 and ATZin9_CG11140 and AtCg00070 and AtCg00080 and AtCg00220 and AtCg00270 and AtCg00300 and AtCg00550 and AtCg00560 and AtCg00570 and AtCg00580 and AtCg00690 and AtCg00700 and ATZin9_1G15510 and ATZin9_1G42340 and ATZin9_1G59980 and ATZin9_1G70640 and ATZin9_2G15290 and ATZin9_2G30920 and ATZin9_3G30300 and ATZin9_3G46220 and ATZin9_4G28790) or (ATZin9_CG10200 and ATZin9_CG10320 and ATZin9_CG10940 and ATZin9_CG11140 and AtCg00070 and AtCg00080 and AtCg00220 and AtCg00270 and AtCg00300 and AtCg00550 and AtCg00560 and AtCg00570 and AtCg00580 and AtCg00690 and AtCg00700 and ATZin9_1G15510 and ATZin9_1G42340 and ATZin9_1G59980 and ATZin9_1G70640 and ATZin9_2G15290 and ATZin9_2G30920 and ATZin9_3G30300 and ATZin9_3G46220 and ATZin9_4G28790) or (ATZin9_CG10200 and ATZin9_CG10330 and ATZin9_CG10860 and ATZin9_CG11200 and AtCg00070 and AtCg00080 and AtCg00220 and AtCg00270 and AtCg00300 and AtCg00550 and AtCg00560 and AtCg00570 and AtCg00580 and AtCg00690 and AtCg00700 and ATZin9_1G15510 and ATZin9_1G42340 and ATZin9_1G59980 and ATZin9_1G70640 and ATZin9_2G15290 and ATZin9_2G30920 and ATZin9_3G30300 and ATZin9_3G46220 and ATZin9_4G28790) or (ATZin9_CG10200 and ATZin9_CG10320 and ATZin9_CG10870 and ATZin9_CG11200 and AtCg00070 and AtCg00080 and AtCg00220 and AtCg00270 and AtCg00300 and AtCg00550 and AtCg00560 and AtCg00570 and AtCg00580 and AtCg00690 and AtCg00700 and ATZin9_1G15510 and ATZin9_1G42340 and ATZin9_1G59980 and ATZin9_1G70640 and ATZin9_2G15290 and ATZin9_2G30920 and ATZin9_3G30300 and ATZin9_3G46220 and ATZin9_4G28790) or (ATZin9_CG10200 and ATZin9_CG10330 and ATZin9_CG10860 and ATZin9_CG11140 and AtCg00070 and AtCg00080 and AtCg00220 and AtCg00270 and AtCg00300 and AtCg00550 and AtCg00560 and AtCg00570 and AtCg00580 and AtCg00690 and AtCg00700 and ATZin9_1G15510 and ATZin9_1G42340 and ATZin9_1G59980 and ATZin9_1G70640 and ATZin9_2G15290 and ATZin9_2G30920 and ATZin9_3G30300 and ATZin9_3G46220 and ATZin9_4G28790) or (ATZin9_CG10200 and ATZin9_CG10320 and ATZin9_CG10870 and ATZin9_CG11140 and AtCg00070 and AtCg00080 and AtCg00220 and AtCg00270 and AtCg00300 and AtCg00550 and AtCg00560 and AtCg00570 and AtCg00580 and AtCg00690 and AtCg00700 and ATZin9_1G15510 and ATZin9_1G42340 and ATZin9_1G59980 and ATZin9_1G70640 and ATZin9_2G15290 and ATZin9_2G30920 and ATZin9_3G30300 and ATZin9_3G46220 and ATZin9_4G28790) or (ATZin9_CG10200 and ATZin9_CG10330 and ATZin9_CG10790 and ATZin9_CG11200 and AtCg00070 and AtCg00080 and AtCg00220 and AtCg00270 and AtCg00300 and AtCg00550 and AtCg00560 and AtCg00570 and AtCg00580 and AtCg00690 and AtCg00700 and ATZin9_1G15510 and ATZin9_1G42340 and ATZin9_1G59980 and ATZin9_1G70640 and ATZin9_2G15290 and ATZin9_2G30920 and ATZin9_3G30300 and ATZin9_3G46220 and ATZin9_4G28790) or (ATZin9_CG10200 and ATZin9_CG10320 and ATZin9_CG10800 and ATZin9_CG11200 and AtCg00070 and AtCg00080 and AtCg00220 and AtCg00270 and AtCg00300 and AtCg00550 and AtCg00560 and AtCg00570 and AtCg00580 and AtCg00690 and AtCg00700 and ATZin9_1G15510 and ATZin9_1G42340 and ATZin9_1G59980 and ATZin9_1G70640 and ATZin9_2G15290 and ATZin9_2G30920 and ATZin9_3G30300 and ATZin9_3G46220 and ATZin9_4G28790) or (ATZin9_CG10330 and ATZin9_CG10440 and ATZin9_CG10540 and ATZin9_CG11200 and AtCg00070 and AtCg00080 and AtCg00220 and AtCg00270 and AtCg00300 and AtCg00550 and AtCg00560 and AtCg00570 and AtCg00580 and AtCg00690 and AtCg00700 and ATZin9_1G15510 and ATZin9_1G42340 and ATZin9_1G59980 and ATZin9_1G70640 and ATZin9_2G15290 and ATZin9_2G30920 and ATZin9_3G30300 and ATZin9_3G46220 and ATZin9_4G28790) or (ATZin9_CG10320 and ATZin9_CG10440 and ATZin9_CG10550 and ATZin9_CG11200 and AtCg00070 and AtCg00080 and AtCg00220 and AtCg00270 and AtCg00300 and AtCg00550 and AtCg00560 and AtCg00570 and AtCg00580 and AtCg00690 and AtCg00700 and ATZin9_1G15510 and ATZin9_1G42340 and ATZin9_1G59980 and ATZin9_1G70640 and ATZin9_2G15290 and ATZin9_2G30920 and ATZin9_3G30300 and ATZin9_3G46220 and ATZin9_4G28790) or (ATZin9_CG10200 and ATZin9_CG10540 and ATZin9_CG10550 and ATZin9_CG11200 and AtCg00070 and AtCg00080 and AtCg00220 and AtCg00270 and AtCg00300 and AtCg00550 and AtCg00560 and AtCg00570 and AtCg00580 and AtCg00690 and AtCg00700 and ATZin9_1G15510 and ATZin9_1G42340 and ATZin9_1G59980 and ATZin9_1G70640 and ATZin9_2G15290 and ATZin9_2G30920 and ATZin9_3G30300 and ATZin9_3G46220 and ATZin9_4G28790) or (ATZin9_CG10200 and ATZin9_CG10330 and ATZin9_CG10790 and ATZin9_CG11140 and AtCg00070 and AtCg00080 and AtCg00220 and AtCg00270 and AtCg00300 and AtCg00550 and AtCg00560 and AtCg00570 and AtCg00580 and AtCg00690 and AtCg00700 and ATZin9_1G15510 and ATZin9_1G42340 and ATZin9_1G59980 and ATZin9_1G70640 and ATZin9_2G15290 and ATZin9_2G30920 and ATZin9_3G30300 and ATZin9_3G46220 and ATZin9_4G28790) or (ATZin9_CG10200 and ATZin9_CG10320 and ATZin9_CG10800 and ATZin9_CG11140 and AtCg00070 and AtCg00080 and AtCg00220 and AtCg00270 and AtCg00300 and AtCg00550 and AtCg00560 and AtCg00570 and AtCg00580 and AtCg00690 and AtCg00700 and ATZin9_1G15510 and ATZin9_1G42340 and ATZin9_1G59980 and ATZin9_1G70640 and ATZin9_2G15290 and ATZin9_2G30920 and ATZin9_3G30300 and ATZin9_3G46220 and ATZin9_4G28790) or (ATZin9_CG10330 and ATZin9_CG10440 and ATZin9_CG10540 and ATZin9_CG11140 and AtCg00070 and AtCg00080 and AtCg00220 and AtCg00270 and AtCg00300 and AtCg00550 and AtCg00560 and AtCg00570 and AtCg00580 and AtCg00690 and AtCg00700 and ATZin9_1G15510 and ATZin9_1G42340 and ATZin9_1G59980 and ATZin9_1G70640 and ATZin9_2G15290 and ATZin9_2G30920 and ATZin9_3G30300 and ATZin9_3G46220 and ATZin9_4G28790) or (ATZin9_CG10320 and ATZin9_CG10440 and ATZin9_CG10550 and ATZin9_CG11140 and AtCg00070 and AtCg00080 and AtCg00220 and AtCg00270 and AtCg00300 and AtCg00550 and AtCg00560 and AtCg00570 and AtCg00580 and AtCg00690 and AtCg00700 and ATZin9_1G15510 and ATZin9_1G42340 and ATZin9_1G59980 and ATZin9_1G70640 and ATZin9_2G15290 and ATZin9_2G30920 and ATZin9_3G30300 and ATZin9_3G46220 and ATZin9_4G28790) or (ATZin9_CG10140 and ATZin9_CG10440 and ATZin9_CG10930 and ATZin9_CG10940 and AtCg00070 and AtCg00080 and AtCg00220 and AtCg00270 and AtCg00300 and AtCg00550 and AtCg00560 and AtCg00570 and AtCg00580 and AtCg00690 and AtCg00700 and ATZin9_1G15510 and ATZin9_1G42340 and ATZin9_1G59980 and ATZin9_1G70640 and ATZin9_2G15290 and ATZin9_2G30920 and ATZin9_3G30300 and ATZin9_3G46220 and ATZin9_4G28790) or (ATZin9_CG10200 and ATZin9_CG10540 and ATZin9_CG10550 and ATZin9_CG11140 and AtCg00070 and AtCg00080 and AtCg00220 and AtCg00270 and AtCg00300 and AtCg00550 and AtCg00560 and AtCg00570 and AtCg00580 and AtCg00690 and AtCg00700 and ATZin9_1G15510 and ATZin9_1G42340 and ATZin9_1G59980 and ATZin9_1G70640 and ATZin9_2G15290 and ATZin9_2G30920 and ATZin9_3G30300 and ATZin9_3G46220 and ATZin9_4G28790) or (ATZin9_CG10140 and ATZin9_CG10440 and ATZin9_CG10870 and ATZin9_CG10930 and AtCg00070 and AtCg00080 and AtCg00220 and AtCg00270 and AtCg00300 and AtCg00550 and AtCg00560 and AtCg00570 and AtCg00580 and AtCg00690 and AtCg00700 and ATZin9_1G15510 and ATZin9_1G42340 and ATZin9_1G59980 and ATZin9_1G70640 and ATZin9_2G15290 and ATZin9_2G30920 and ATZin9_3G30300 and ATZin9_3G46220 and ATZin9_4G28790) or (ATZin9_CG10140 and ATZin9_CG10440 and ATZin9_CG10860 and ATZin9_CG10940 and AtCg00070 and AtCg00080 and AtCg00220 and AtCg00270 and AtCg00300 and AtCg00550 and AtCg00560 and AtCg00570 and AtCg00580 and AtCg00690 and AtCg00700 and ATZin9_1G15510 and ATZin9_1G42340 and ATZin9_1G59980 and ATZin9_1G70640 and ATZin9_2G15290 and ATZin9_2G30920 and ATZin9_3G30300 and ATZin9_3G46220 and ATZin9_4G28790) or (ATZin9_CG10040 and ATZin9_CG10440 and ATZin9_CG10930 and ATZin9_CG10940 and AtCg00070 and AtCg00080 and AtCg00220 and AtCg00270 and AtCg00300 and AtCg00550 and AtCg00560 and AtCg00570 and AtCg00580 and AtCg00690 and AtCg00700 and ATZin9_1G15510 and ATZin9_1G42340 and ATZin9_1G59980 and ATZin9_1G70640 and ATZin9_2G15290 and ATZin9_2G30920 and ATZin9_3G30300 and ATZin9_3G46220 and ATZin9_4G28790) or (ATZin9_CG10140 and ATZin9_CG10440 and ATZin9_CG10860 and ATZin9_CG10870 and AtCg00070 and AtCg00080 and AtCg00220 and AtCg00270 and AtCg00300 and AtCg00550 and AtCg00560 and AtCg00570 and AtCg00580 and AtCg00690 and AtCg00700 and ATZin9_1G15510 and ATZin9_1G42340 and ATZin9_1G59980 and ATZin9_1G70640 and ATZin9_2G15290 and ATZin9_2G30920 and ATZin9_3G30300 and ATZin9_3G46220 and ATZin9_4G28790) or (ATZin9_CG10140 and ATZin9_CG10440 and ATZin9_CG10800 and ATZin9_CG10930 and AtCg00070 and AtCg00080 and AtCg00220 and AtCg00270 and AtCg00300 and AtCg00550 and AtCg00560 and AtCg00570 and AtCg00580 and AtCg00690 and AtCg00700 and ATZin9_1G15510 and ATZin9_1G42340 and ATZin9_1G59980 and ATZin9_1G70640 and ATZin9_2G15290 and ATZin9_2G30920 and ATZin9_3G30300 and ATZin9_3G46220 and ATZin9_4G28790) or (ATZin9_CG10140 and ATZin9_CG10440 and ATZin9_CG10790 and ATZin9_CG10940 and AtCg00070 and AtCg00080 and AtCg00220 and AtCg00270 and AtCg00300 and AtCg00550 and AtCg00560 and AtCg00570 and AtCg00580 and AtCg00690 and AtCg00700 and ATZin9_1G15510 and ATZin9_1G42340 and ATZin9_1G59980 and ATZin9_1G70640 and ATZin9_2G15290 and ATZin9_2G30920 and ATZin9_3G30300 and ATZin9_3G46220 and ATZin9_4G28790) or (ATZin9_CG10320 and ATZin9_CG10330 and ATZin9_CG10440 and ATZin9_CG11200 and AtCg00070 and AtCg00080 and AtCg00220 and AtCg00270 and AtCg00300 and AtCg00550 and AtCg00560 and AtCg00570 and AtCg00580 and AtCg00690 and AtCg00700 and ATZin9_1G15510 and ATZin9_1G42340 and ATZin9_1G59980 and ATZin9_1G70640 and ATZin9_2G15290 and ATZin9_2G30920 and ATZin9_3G30300 and ATZin9_3G46220 and ATZin9_4G28790) or (ATZin9_CG10040 and ATZin9_CG10440 and ATZin9_CG10870 and ATZin9_CG10930 and AtCg00070 and AtCg00080 and AtCg00220 and AtCg00270 and AtCg00300 and AtCg00550 and AtCg00560 and AtCg00570 and AtCg00580 and AtCg00690 and AtCg00700 and ATZin9_1G15510 and ATZin9_1G42340 and ATZin9_1G59980 and ATZin9_1G70640 and ATZin9_2G15290 and ATZin9_2G30920 and ATZin9_3G30300 and ATZin9_3G46220 and ATZin9_4G28790) or (ATZin9_CG10040 and ATZin9_CG10440 and ATZin9_CG10860 and ATZin9_CG10940 and AtCg00070 and AtCg00080 and AtCg00220 and AtCg00270 and AtCg00300 and AtCg00550 and AtCg00560 and AtCg00570 and AtCg00580 and AtCg00690 and AtCg00700 and ATZin9_1G15510 and ATZin9_1G42340 and ATZin9_1G59980 and ATZin9_1G70640 and ATZin9_2G15290 and ATZin9_2G30920 and ATZin9_3G30300 and ATZin9_3G46220 and ATZin9_4G28790) or (ATZin9_CG10200 and ATZin9_CG10330 and ATZin9_CG10540 and ATZin9_CG11200 and AtCg00070 and AtCg00080 and AtCg00220 and AtCg00270 and AtCg00300 and AtCg00550 and AtCg00560 and AtCg00570 and AtCg00580 and AtCg00690 and AtCg00700 and ATZin9_1G15510 and ATZin9_1G42340 and ATZin9_1G59980 and ATZin9_1G70640 and ATZin9_2G15290 and ATZin9_2G30920 and ATZin9_3G30300 and ATZin9_3G46220 and ATZin9_4G28790) or (ATZin9_CG10200 and ATZin9_CG10320 and ATZin9_CG10550 and ATZin9_CG11200 and AtCg00070 and AtCg00080 and AtCg00220 and AtCg00270 and AtCg00300 and AtCg00550 and AtCg00560 and AtCg00570 and AtCg00580 and AtCg00690 and AtCg00700 and ATZin9_1G15510 and ATZin9_1G42340 and ATZin9_1G59980 and ATZin9_1G70640 and ATZin9_2G15290 and ATZin9_2G30920 and ATZin9_3G30300 and ATZin9_3G46220 and ATZin9_4G28790) or (ATZin9_CG10140 and ATZin9_CG10440 and ATZin9_CG10800 and ATZin9_CG10860 and AtCg00070 and AtCg00080 and AtCg00220 and AtCg00270 and AtCg00300 and AtCg00550 and AtCg00560 and AtCg00570 and AtCg00580 and AtCg00690 and AtCg00700 and ATZin9_1G15510 and ATZin9_1G42340 and ATZin9_1G59980 and ATZin9_1G70640 and ATZin9_2G15290 and ATZin9_2G30920 and ATZin9_3G30300 and ATZin9_3G46220 and ATZin9_4G28790) or (ATZin9_CG10140 and ATZin9_CG10440 and ATZin9_CG10790 and ATZin9_CG10870 and AtCg00070 and AtCg00080 and AtCg00220 and AtCg00270 and AtCg00300 and AtCg00550 and AtCg00560 and AtCg00570 and AtCg00580 and AtCg00690 and AtCg00700 and ATZin9_1G15510 and ATZin9_1G42340 and ATZin9_1G59980 and ATZin9_1G70640 and ATZin9_2G15290 and ATZin9_2G30920 and ATZin9_3G30300 and ATZin9_3G46220 and ATZin9_4G28790) or (ATZin9_CG10320 and ATZin9_CG10330 and ATZin9_CG10440 and ATZin9_CG11140 and AtCg00070 and AtCg00080 and AtCg00220 and AtCg00270 and AtCg00300 and AtCg00550 and AtCg00560 and AtCg00570 and AtCg00580 and AtCg00690 and AtCg00700 and ATZin9_1G15510 and ATZin9_1G42340 and ATZin9_1G59980 and ATZin9_1G70640 and ATZin9_2G15290 and ATZin9_2G30920 and ATZin9_3G30300 and ATZin9_3G46220 and ATZin9_4G28790) or (ATZin9_CG10200 and ATZin9_CG10330 and ATZin9_CG10540 and ATZin9_CG11140 and AtCg00070 and AtCg00080 and AtCg00220 and AtCg00270 and AtCg00300 and AtCg00550 and AtCg00560 and AtCg00570 and AtCg00580 and AtCg00690 and AtCg00700 and ATZin9_1G15510 and ATZin9_1G42340 and ATZin9_1G59980 and ATZin9_1G70640 and ATZin9_2G15290 and ATZin9_2G30920 and ATZin9_3G30300 and ATZin9_3G46220 and ATZin9_4G28790) or (ATZin9_CG10200 and ATZin9_CG10320 and ATZin9_CG10550 and ATZin9_CG11140 and AtCg00070 and AtCg00080 and AtCg00220 and AtCg00270 and AtCg00300 and AtCg00550 and AtCg00560 and AtCg00570 and AtCg00580 and AtCg00690 and AtCg00700 and ATZin9_1G15510 and ATZin9_1G42340 and ATZin9_1G59980 and ATZin9_1G70640 and ATZin9_2G15290 and ATZin9_2G30920 and ATZin9_3G30300 and ATZin9_3G46220 and ATZin9_4G28790) or (ATZin9_CG10140 and ATZin9_CG10200 and ATZin9_CG10930 and ATZin9_CG10940 and AtCg00070 and AtCg00080 and AtCg00220 and AtCg00270 and AtCg00300 and AtCg00550 and AtCg00560 and AtCg00570 and AtCg00580 and AtCg00690 and AtCg00700 and ATZin9_1G15510 and ATZin9_1G42340 and ATZin9_1G59980 and ATZin9_1G70640 and ATZin9_2G15290 and ATZin9_2G30920 and ATZin9_3G30300 and ATZin9_3G46220 and ATZin9_4G28790) or (ATZin9_CG10040 and ATZin9_CG10440 and ATZin9_CG10860 and ATZin9_CG10870 and AtCg00070 and AtCg00080 and AtCg00220 and AtCg00270 and AtCg00300 and AtCg00550 and AtCg00560 and AtCg00570 and AtCg00580 and AtCg00690 and AtCg00700 and ATZin9_1G15510 and ATZin9_1G42340 and ATZin9_1G59980 and ATZin9_1G70640 and ATZin9_2G15290 and ATZin9_2G30920 and ATZin9_3G30300 and ATZin9_3G46220 and ATZin9_4G28790) or (ATZin9_CG10040 and ATZin9_CG10440 and ATZin9_CG10800 and ATZin9_CG10930 and AtCg00070 and AtCg00080 and AtCg00220 and AtCg00270 and AtCg00300 and AtCg00550 and AtCg00560 and AtCg00570 and AtCg00580 and AtCg00690 and AtCg00700 and ATZin9_1G15510 and ATZin9_1G42340 and ATZin9_1G59980 and ATZin9_1G70640 and ATZin9_2G15290 and ATZin9_2G30920 and ATZin9_3G30300 and ATZin9_3G46220 and ATZin9_4G28790) or (ATZin9_CG10040 and ATZin9_CG10440 and ATZin9_CG10790 and ATZin9_CG10940 and AtCg00070 and AtCg00080 and AtCg00220 and AtCg00270 and AtCg00300 and AtCg00550 and AtCg00560 and AtCg00570 and AtCg00580 and AtCg00690 and AtCg00700 and ATZin9_1G15510 and ATZin9_1G42340 and ATZin9_1G59980 and ATZin9_1G70640 and ATZin9_2G15290 and ATZin9_2G30920 and ATZin9_3G30300 and ATZin9_3G46220 and ATZin9_4G28790) or (ATZin9_CG10140 and ATZin9_CG10440 and ATZin9_CG10790 and ATZin9_CG10800 and AtCg00070 and AtCg00080 and AtCg00220 and AtCg00270 and AtCg00300 and AtCg00550 and AtCg00560 and AtCg00570 and AtCg00580 and AtCg00690 and AtCg00700 and ATZin9_1G15510 and ATZin9_1G42340 and ATZin9_1G59980 and ATZin9_1G70640 and ATZin9_2G15290 and ATZin9_2G30920 and ATZin9_3G30300 and ATZin9_3G46220 and ATZin9_4G28790) or (ATZin9_CG10140 and ATZin9_CG10200 and ATZin9_CG10870 and ATZin9_CG10930 and AtCg00070 and AtCg00080 and AtCg00220 and AtCg00270 and AtCg00300 and AtCg00550 and AtCg00560 and AtCg00570 and AtCg00580 and AtCg00690 and AtCg00700 and ATZin9_1G15510 and ATZin9_1G42340 and ATZin9_1G59980 and ATZin9_1G70640 and ATZin9_2G15290 and ATZin9_2G30920 and ATZin9_3G30300 and ATZin9_3G46220 and ATZin9_4G28790) or (ATZin9_CG10140 and ATZin9_CG10200 and ATZin9_CG10860 and ATZin9_CG10940 and AtCg00070 and AtCg00080 and AtCg00220 and AtCg00270 and AtCg00300 and AtCg00550 and AtCg00560 and AtCg00570 and AtCg00580 and AtCg00690 and AtCg00700 and ATZin9_1G15510 and ATZin9_1G42340 and ATZin9_1G59980 and ATZin9_1G70640 and ATZin9_2G15290 and ATZin9_2G30920 and ATZin9_3G30300 and ATZin9_3G46220 and ATZin9_4G28790) or (ATZin9_CG10040 and ATZin9_CG10440 and ATZin9_CG10800 and ATZin9_CG10860 and AtCg00070 and AtCg00080 and AtCg00220 and AtCg00270 and AtCg00300 and AtCg00550 and AtCg00560 and AtCg00570 and AtCg00580 and AtCg00690 and AtCg00700 and ATZin9_1G15510 and ATZin9_1G42340 and ATZin9_1G59980 and ATZin9_1G70640 and ATZin9_2G15290 and ATZin9_2G30920 and ATZin9_3G30300 and ATZin9_3G46220 and ATZin9_4G28790) or (ATZin9_CG10040 and ATZin9_CG10440 and ATZin9_CG10790 and ATZin9_CG10870 and AtCg00070 and AtCg00080 and AtCg00220 and AtCg00270 and AtCg00300 and AtCg00550 and AtCg00560 and AtCg00570 and AtCg00580 and AtCg00690 and AtCg00700 and ATZin9_1G15510 and ATZin9_1G42340 and ATZin9_1G59980 and ATZin9_1G70640 and ATZin9_2G15290 and ATZin9_2G30920 and ATZin9_3G30300 and ATZin9_3G46220 and ATZin9_4G28790) or (ATZin9_CG10040 and ATZin9_CG10200 and ATZin9_CG10930 and ATZin9_CG10940 and AtCg00070 and AtCg00080 and AtCg00220 and AtCg00270 and AtCg00300 and AtCg00550 and AtCg00560 and AtCg00570 and AtCg00580 and AtCg00690 and AtCg00700 and ATZin9_1G15510 and ATZin9_1G42340 and ATZin9_1G59980 and ATZin9_1G70640 and ATZin9_2G15290 and ATZin9_2G30920 and ATZin9_3G30300 and ATZin9_3G46220 and ATZin9_4G28790) or (ATZin9_CG10140 and ATZin9_CG10200 and ATZin9_CG10860 and ATZin9_CG10870 and AtCg00070 and AtCg00080 and AtCg00220 and AtCg00270 and AtCg00300 and AtCg00550 and AtCg00560 and AtCg00570 and AtCg00580 and AtCg00690 and AtCg00700 and ATZin9_1G15510 and ATZin9_1G42340 and ATZin9_1G59980 and ATZin9_1G70640 and ATZin9_2G15290 and ATZin9_2G30920 and ATZin9_3G30300 and ATZin9_3G46220 and ATZin9_4G28790) or (ATZin9_CG10140 and ATZin9_CG10200 and ATZin9_CG10800 and ATZin9_CG10930 and AtCg00070 and AtCg00080 and AtCg00220 and AtCg00270 and AtCg00300 and AtCg00550 and AtCg00560 and AtCg00570 and AtCg00580 and AtCg00690 and AtCg00700 and ATZin9_1G15510 and ATZin9_1G42340 and ATZin9_1G59980 and ATZin9_1G70640 and ATZin9_2G15290 and ATZin9_2G30920 and ATZin9_3G30300 and ATZin9_3G46220 and ATZin9_4G28790) or (ATZin9_CG10140 and ATZin9_CG10200 and ATZin9_CG10790 and ATZin9_CG10940 and AtCg00070 and AtCg00080 and AtCg00220 and AtCg00270 and AtCg00300 and AtCg00550 and AtCg00560 and AtCg00570 and AtCg00580 and AtCg00690 and AtCg00700 and ATZin9_1G15510 and ATZin9_1G42340 and ATZin9_1G59980 and ATZin9_1G70640 and ATZin9_2G15290 and ATZin9_2G30920 and ATZin9_3G30300 and ATZin9_3G46220 and ATZin9_4G28790) or (ATZin9_CG10040 and ATZin9_CG10440 and ATZin9_CG10790 and ATZin9_CG10800 and AtCg00070 and AtCg00080 and AtCg00220 and AtCg00270 and AtCg00300 and AtCg00550 and AtCg00560 and